agita_genomic (mishakula-group/Dechloromonas_agitata_GSM): 2-oxoisovalerate decarboxylation to isobutanoyl-CoA
Organism: an organism or community that the file does not name
7 reactions and 8 genes.

1. pyruvate:NAD+ 2-oxidoreductase (CoA-acetylating) (PDH), EC 1.2.4.1
   Pyruvate-c0 + NAD-c0 + CoA-c0 -> CO2-c0 + NADH-c0 + Acetyl-CoA-c0  (cytosol)
   Genes: NZ_KI912532_1_1383531_1382638 or NZ_KI912532_1_2245045_2246496 or NZ_KI912532_1_453056_454255 or NZ_KI912532_1_454622_456052

2. Dihydrolipoamide:NAD+ oxidoreductase (GCC2cm), EC 1.8.1.4, 1.6.4.3
   NAD-c0 + Dihydrolipoamide-c0 <-> H+-c0 + NADH-c0 + Lipoamide-c0  (cytosol)
   Genes: NZ_KI912532_1_2245045_2246496 or NZ_KI912532_1_454622_456052

3. 2-oxoadipate dehydrogenase complex (2OXOADOXm), EC 1.2.4.2
   H+-c0 + NAD-c0 + CoA-c0 + 2-Oxoadipate-c0 -> CO2-c0 + NADH-c0 + Glutaryl-CoA-c0  (cytosol)
   Genes: NZ_KI912532_1_2240874_2243702 or NZ_KI912532_1_2243754_2244965 or NZ_KI912532_1_2245045_2246496 or NZ_KI912532_1_454622_456052

4. dihydrolipoylprotein:NAD+ oxidoreductase (GCCc), EC 1.8.1.4, 1.6.4.3
   NAD-c0 + Dihydrolipolprotein-c0 <-> H+-c0 + NADH-c0 + Lipoylprotein-c0  (cytosol)
   Genes: NZ_KI912532_1_2245045_2246496 or NZ_KI912532_1_454622_456052

5. enzyme N6-(dihydrolipoyl)lysine:NAD+ oxidoreductase (rxn15694_c0), EC 1.8.1.4, 1.6.4.3
   NAD-c0 + Dihydrolipoamide-E <-> H+-c0 + NADH-c0 + Enzyme N6-(lipoyl)lysine  (cytosol)
   Genes: NZ_KI912532_1_2245045_2246496 or NZ_KI912532_1_454622_456052

6. glycine synthase (GLYCL), EC 1.4.4.2
   NAD-c0 + Glycine-c0 + Tetrahydrofolate -> CO2-c0 + NH3-c0 + NADH-c0 + 5-10-Methylenetetrahydrofolate  (cytosol)
   Genes: NZ_KI912532_1_2403651_2400784 or NZ_KI912532_1_2245045_2246496 or NZ_KI912532_1_2405284_2404199 or NZ_KI912532_1_454622_456052

7. 2-Oxoglutarate dehydrogenase complex (AKGDH), EC 1.2.4.2
   NAD-c0 + 2-Oxoglutarate-c0 + CoA-c0 -> CO2-c0 + NADH-c0 + Succinyl-CoA-c0  (cytosol)
   Genes: NZ_KI912532_1_2240874_2243702 or NZ_KI912532_1_2243754_2244965 or NZ_KI912532_1_2245045_2246496 or NZ_KI912532_1_454622_456052